Transport, extracellular in Bifidobacterium breve UCC2003 NCIMB8807
Subsystem of AGORA2 Bifidobacterium breve UCC2003 NCIMB8807, a genome-scale metabolic model of Bifidobacterium breve UCC2003 NCIMB8807, version 2.01. It holds 165 reactions and 80 genes.

reaction | equation | compartment | EC | gene rule | PMID
S-Propane-1,2-diol facilitated transport | (S)-propane-1,2-diol [extracellular space] <=> (S)-propane-1,2-diol [cytosol] | several | - | - | -
4-aminobenzoic acid transport via proton symport | 4-Aminobenzoate [extracellular space] + proton [extracellular space] => 4-Aminobenzoate [cytosol] + proton [cytosol] | several | - | - | -
5-Fluorouracil transport via Faciliated Diffusion | 5-Fluorouracil [extracellular space] <=> 5-Fluorouracil [cytosol] | several | - | - | -
Acetaldehyde Reversible Transport | Acetaldehyde [extracellular space] <=> Acetaldehyde [cytosol] | several | - | - | -
N-acetylgalactosamine reversible transport via proton symport | N-acetyl-D-galactosamine [extracellular space] + proton [extracellular space] <=> N-acetyl-D-galactosamine [cytosol] + proton [cytosol] | several | - | - | -
N-acetylglucosamine transport via proton symport irreversible | N-acetyl-D-glucosamine [extracellular space] + proton [extracellular space] => N-acetyl-D-glucosamine [cytosol] + proton [cytosol] | several | - | - | -
N-Acetyl-D-glucosamine transport via PEP:Pyr PTS | N-acetyl-D-glucosamine [extracellular space] + Phosphoenolpyruvate [cytosol] => N-acetyl-D-glucosamine 6-phosphate(2-) [cytosol] + Pyruvate [cytosol] | several | 2.7.1.69 | (326426.7.peg.2040 or 326426.7.peg.1897) and 326426.7.peg.202 and (326426.7.peg.2040 or 326426.7.peg.1897) | -
N-acetylneuraminic acid uptake via ABC transporter | N-acetylneuraminate [extracellular space] + ATP [cytosol] + Water [cytosol] => N-acetylneuraminate [cytosol] + ADP [cytosol] + proton [cytosol] + hydrogenphosphate [cytosol] | several | - | - | -
acetate transporter | Acetate [extracellular space] <=> Acetate [cytosol] | several | - | - | -
adenine transport in via proton symport | Adenine [extracellular space] + proton [extracellular space] => Adenine [cytosol] + proton [cytosol] | several | - | - | -
L-alanyl-L-aspartate transport via ABC system | L-alanyl-L-aspartate [extracellular space] + ATP [cytosol] + Water [cytosol] => ADP [cytosol] + L-alanyl-L-aspartate [cytosol] + proton [cytosol] + hydrogenphosphate [cytosol] | several | - | (326426.7.peg.1314 or 326426.7.peg.623 or 326426.7.peg.325 or 326426.7.peg.1030) or 326426.7.peg.1965 or 326426.7.peg.1964 or 326426.7.peg.596 or 326426.7.peg.1966 | -
L-alanyl-L-glutamine transport via ABC system | L-alanyl-L-glutamine [extracellular space] + ATP [cytosol] + Water [cytosol] => ADP [cytosol] + L-alanyl-L-glutamine [cytosol] + proton [cytosol] + hydrogenphosphate [cytosol] | several | - | (326426.7.peg.1314 or 326426.7.peg.623 or 326426.7.peg.325 or 326426.7.peg.1030) or 326426.7.peg.1965 or 326426.7.peg.1964 or 326426.7.peg.596 or 326426.7.peg.1966 | -
L-alanyl-L-glutamate transport via ABC system | L-alanyl-L-glutamate [extracellular space] + ATP [cytosol] + Water [cytosol] => ADP [cytosol] + L-alanyl-L-glutamate [cytosol] + proton [cytosol] + hydrogenphosphate [cytosol] | several | - | (326426.7.peg.1314 or 326426.7.peg.623 or 326426.7.peg.325 or 326426.7.peg.1030) or 326426.7.peg.1965 or 326426.7.peg.1964 or 326426.7.peg.596 or 326426.7.peg.1966 | -
L-alanylglycine transport via ABC system | L-alanylglycine [extracellular space] + ATP [cytosol] + Water [cytosol] => ADP [cytosol] + L-alanylglycine [cytosol] + proton [cytosol] + hydrogenphosphate [cytosol] | several | - | (326426.7.peg.1314 or 326426.7.peg.623 or 326426.7.peg.325 or 326426.7.peg.1030) or 326426.7.peg.1965 or 326426.7.peg.1964 or 326426.7.peg.596 or 326426.7.peg.1966 | -
L-alanyl-L-histidine transport via ABC system | L-alanyl-L-histidine [extracellular space] + ATP [cytosol] + Water [cytosol] => ADP [cytosol] + L-alanyl-L-histidine [cytosol] + proton [cytosol] + hydrogenphosphate [cytosol] | several | - | (326426.7.peg.1314 or 326426.7.peg.623 or 326426.7.peg.325 or 326426.7.peg.1030) or 326426.7.peg.1965 or 326426.7.peg.1964 or 326426.7.peg.596 or 326426.7.peg.1966 | -
L-alanyl-L-leucine transport via ABC system | L-alanyl-L-leucine [extracellular space] + ATP [cytosol] + Water [cytosol] => ADP [cytosol] + L-alanyl-L-leucine [cytosol] + proton [cytosol] + hydrogenphosphate [cytosol] | several | - | (326426.7.peg.1314 or 326426.7.peg.623 or 326426.7.peg.325 or 326426.7.peg.1030) or 326426.7.peg.1965 or 326426.7.peg.1964 or 326426.7.peg.596 or 326426.7.peg.1966 | -
L-alanyl-L-threonine transport via ABC system | L-alanyl-L-threonine [extracellular space] + ATP [cytosol] + Water [cytosol] => ADP [cytosol] + L-alanyl-L-threonine [cytosol] + proton [cytosol] + hydrogenphosphate [cytosol] | several | - | (326426.7.peg.1314 or 326426.7.peg.623 or 326426.7.peg.325 or 326426.7.peg.1030) or 326426.7.peg.1965 or 326426.7.peg.1964 or 326426.7.peg.596 or 326426.7.peg.1966 | -
L-Alanine Reversible Transport via Proton Symport | L-alanine [extracellular space] + proton [extracellular space] <=> L-alanine [cytosol] + proton [cytosol] | several | - | - | -
arbutin transport via PEP:Pyr PTS | Arbutin [extracellular space] + Phosphoenolpyruvate [cytosol] => Arbutin 6-phosphate [cytosol] + Pyruvate [cytosol] | several | - | 326426.7.peg.1728 and 326426.7.peg.202 and 326426.7.peg.1728 and 326426.7.peg.1728 | -
L-arabinose transport via ABC system | L-arabinose [extracellular space] + ATP [cytosol] + Water [cytosol] => ADP [cytosol] + L-arabinose [cytosol] + proton [cytosol] + hydrogenphosphate [cytosol] | several | 3.6.3.17 | 326426.7.peg.2025 and (326426.7.peg.2022 or 326426.7.peg.39 or 326426.7.peg.36 or 326426.7.peg.2005 or 326426.7.peg.20 or 326426.7.peg.2020 or 326426.7.peg.41 or 326426.7.peg.2027 or 326426.7.peg.35 or 326426.7.peg.24) and (326426.7.peg.2003 or 326426.7.peg.2026 or 326426.7.peg.2018 or 326426.7.peg.32) | -
L-arabinose transport via proton symport | L-arabinose [extracellular space] + proton [extracellular space] <=> L-arabinose [cytosol] + proton [cytosol] | several | - | 326426.7.peg.468 or 326426.7.peg.472 | -
L-asparagine reversible transport via proton symport | L-asparagine [extracellular space] + proton [extracellular space] <=> L-asparagine [cytosol] + proton [cytosol] | several | - | - | -
L-aspartate reversible transport via proton symport | L-aspartate [extracellular space] + proton [extracellular space] <=> L-aspartate [cytosol] + proton [cytosol] | several | - | - | -
Bile acid transport, cholate | Cholate [extracellular space] + proton [extracellular space] <=> Cholate [cytosol] + proton [cytosol] | several | - | - | -
Bile acid transport, chenodeoxycholate | chenodeoxycholate [extracellular space] + proton [extracellular space] <=> chenodeoxycholate [cytosol] + proton [cytosol] | several | - | - | -
Calcium transport via proton antiport, irreversible | calcium(2+) [extracellular space] + proton [cytosol] => calcium(2+) [cytosol] + proton [extracellular space] | several | - | - | -
Cobalamin secretion | Cob(I)alamin [cytosol] => Cob(I)alamin [extracellular space] | several | - | - | -
cadmium transport out via ABC system | ATP [cytosol] + Cadmium [cytosol] + Water [cytosol] => ADP [cytosol] + Cadmium [extracellular space] + proton [cytosol] + hydrogenphosphate [cytosol] | several | 3.6.3.3, 3.6.3.46 | 326426.7.peg.100 or 326426.7.peg.294 | -
cadmium transport out via antiport, reversible | Cadmium [cytosol] + proton [extracellular space] + potassium [extracellular space] <=> Cadmium [extracellular space] + proton [cytosol] + potassium [cytosol] | several | - | 326426.7.peg.1384 | -
potassium transport via uniport reversible (facilitated diffusion) | potassium [extracellular space] <=> potassium [cytosol] | several | - | - | -
potassium proton antiporter irreversible | proton [extracellular space] + potassium [cytosol] => proton [cytosol] + potassium [extracellular space] | several | - | 326426.7.peg.784 | -
Zinc transport out via antiport | proton [extracellular space] + potassium [extracellular space] + Zinc [cytosol] <=> proton [cytosol] + potassium [cytosol] + Zinc [extracellular space] | several | - | 326426.7.peg.1384 | -
zinc transport via ABC system | ATP [cytosol] + Water [cytosol] + Zinc [extracellular space] => ADP [cytosol] + proton [cytosol] + hydrogenphosphate [cytosol] + Zinc [cytosol] | several | 3.6.3.5 | 326426.7.peg.831 and (326426.7.peg.832 or 326426.7.peg.645) and 326426.7.peg.830 | -
Cellobiose transport via ATP transporter | ATP [cytosol] + cellobiose [extracellular space] + Water [cytosol] => ADP [cytosol] + cellobiose [cytosol] + proton [cytosol] + hydrogenphosphate [cytosol] | several | - | - | -
Cellotetraose transport via ATP transporter | ATP [cytosol] + Cellotetrose [extracellular space] + Water [cytosol] => ADP [cytosol] + Cellotetrose [cytosol] + proton [cytosol] + hydrogenphosphate [cytosol] | several | - | - | -
L-cysteinylglycine transport via ABC system | ATP [cytosol] + L-cysteinylglycine [extracellular space] + Water [cytosol] => ADP [cytosol] + L-cysteinylglycine [cytosol] + proton [cytosol] + hydrogenphosphate [cytosol] | several | - | (326426.7.peg.1314 or 326426.7.peg.623 or 326426.7.peg.325 or 326426.7.peg.1030) or 326426.7.peg.1965 or 326426.7.peg.1964 or 326426.7.peg.596 or 326426.7.peg.1966 | -
CO2 Transporter via Diffusion | Carbon dioxide [extracellular space] <=> Carbon dioxide [cytosol] | several | - | - | -
cobalt transport in/out via permease (no H+) | Co2+ [cytosol] <=> Co2+ [extracellular space] | several | - | 326426.7.peg.1238 | -
L-cysteine reversible transport via proton symport | L-cysteine [extracellular space] + proton [extracellular space] <=> L-cysteine [cytosol] + proton [cytosol] | several | - | - | -
Deoxycholate exporter | deoxycholic acid [cytosol] + proton [cytosol] <=> deoxycholic acid [extracellular space] + proton [extracellular space] | several | - | - | -
Dextrin uptake via ABC transporter | ATP [cytosol] + Dextrin [extracellular space] + Water [cytosol] => ADP [cytosol] + Dextrin [cytosol] + proton [cytosol] + hydrogenphosphate [cytosol] | several | - | - | -
Deoxyribose transport via ABC system | ATP [cytosol] + 2-deoxy-D-ribose [extracellular space] + Water [cytosol] => ADP [cytosol] + 2-deoxy-D-ribose [cytosol] + proton [cytosol] + hydrogenphosphate [cytosol] | several | - | 326426.7.peg.1539 and 326426.7.peg.1540 and 326426.7.peg.1538 | -
ethanol reversible transport via proton symport | Ethanol [extracellular space] + proton [extracellular space] <=> Ethanol [cytosol] + proton [cytosol] | several | - | - | -
5-fluorocytosine transport via Faciliated Diffusion | 5-Fluorocytosine [extracellular space] <=> 5-Fluorocytosine [cytosol] | several | - | - | -
iron (II) transport via ABC system | ATP [cytosol] + Fe2+ [extracellular space] + Water [cytosol] => ADP [cytosol] + Fe2+ [cytosol] + proton [cytosol] + hydrogenphosphate [cytosol] | several | - | - | -
iron (III) transport via ABC system | ATP [cytosol] + Fe3+ [extracellular space] + Water [cytosol] => ADP [cytosol] + Fe3+ [cytosol] + proton [cytosol] + hydrogenphosphate [cytosol] | several | 3.6.3.30 | - | -
formate transport via diffusion | Formate [extracellular space] <=> Formate [cytosol] | several | - | - | -
D-fructose transport via PEP:Pyr PTS | D-Fructose [extracellular space] + Phosphoenolpyruvate [cytosol] => D-Fructose 1-phosphate [cytosol] + Pyruvate [cytosol] | several | - | 326426.7.peg.202 and (326426.7.peg.1500 or 326426.7.peg.1501) and 326426.7.peg.1501 and (326426.7.peg.1502 or 326426.7.peg.1501) | -
Transport of D-Fructose via Uniport | D-Fructose [extracellular space] <=> D-Fructose [cytosol] | several | - | - | -
L-fucose transport via proton symport (2 per proton) | 2 L-fucose [extracellular space] + proton [extracellular space] <=> 2 L-fucose [cytosol] + proton [cytosol] | several | - | - | -
fumarate irreversible transport via symport | Fumarate [extracellular space] + proton [extracellular space] => Fumarate [cytosol] + proton [cytosol] | several | - | - | -
galactosamine transport (proton symport) | D-Galactosamine [extracellular space] + proton [extracellular space] <=> D-Galactosamine [cytosol] + proton [cytosol] | several | - | - | -
Galactitol transport via PEP:Pyr PTS | galactitol [extracellular space] + Phosphoenolpyruvate [cytosol] => Galactitol 1-phosphate [cytosol] + Pyruvate [cytosol] | several | - | 326426.7.peg.202 | -
D-galactose transport via ABC system | ATP [cytosol] + D-Galactose [extracellular space] + Water [cytosol] => ADP [cytosol] + D-Galactose [cytosol] + proton [cytosol] + hydrogenphosphate [cytosol] | several | 3.6.3.17 | - | -
Galactose Transport (Uniport) | D-Galactose [extracellular space] <=> D-Galactose [cytosol] | several | - | - | -
D-Galactose Transport via Proton Symport | D-Galactose [extracellular space] + 2 proton [extracellular space] => D-Galactose [cytosol] + 2 proton [cytosol] | several | - | 326426.7.peg.468 or 326426.7.peg.472 | -
D-glucosamine transport via PEP:Pyr PTS | D-Glucosamine [extracellular space] + Phosphoenolpyruvate [cytosol] => D-Glucosamine 6-phosphate [cytosol] + Pyruvate [cytosol] | several | - | 326426.7.peg.202 | -
D-glucose transport via ABC system | ATP [cytosol] + D-glucose [extracellular space] + Water [cytosol] => ADP [cytosol] + D-glucose [cytosol] + proton [cytosol] + hydrogenphosphate [cytosol] | several | 3.6.3.17 | 326426.7.peg.2025 and (326426.7.peg.2022 or 326426.7.peg.39 or 326426.7.peg.36 or 326426.7.peg.2005 or 326426.7.peg.20 or 326426.7.peg.2020 or 326426.7.peg.41 or 326426.7.peg.2027 or 326426.7.peg.35 or 326426.7.peg.24) and (326426.7.peg.2003 or 326426.7.peg.2026 or 326426.7.peg.2018 or 326426.7.peg.32) | -
D-glucose transport via PEP:Pyr PTS | D-glucose [extracellular space] + Phosphoenolpyruvate [cytosol] => D-Glucose 6-phosphate [cytosol] + Pyruvate [cytosol] | several | - | (326426.7.peg.202) or (326426.7.peg.1898 and 326426.7.peg.1898) | -
L-glutamate transport via proton symport, reversible | L-glutamate [extracellular space] + proton [extracellular space] <=> L-glutamate [cytosol] + proton [cytosol] | several | - | - | -
Glycyl-L-asparagine transport via ABC system | ATP [cytosol] + Glycyl-L-asparagine [extracellular space] + Water [cytosol] => ADP [cytosol] + Glycyl-L-asparagine [cytosol] + proton [cytosol] + hydrogenphosphate [cytosol] | several | - | (326426.7.peg.1314 or 326426.7.peg.623 or 326426.7.peg.325 or 326426.7.peg.1030) or 326426.7.peg.1965 or 326426.7.peg.1964 or 326426.7.peg.596 or 326426.7.peg.1966 | -
Glycyl-L-aspartate transport via ABC system | ATP [cytosol] + Glycyl-L-aspartate [extracellular space] + Water [cytosol] => ADP [cytosol] + Glycyl-L-aspartate [cytosol] + proton [cytosol] + hydrogenphosphate [cytosol] | several | - | (326426.7.peg.1314 or 326426.7.peg.623 or 326426.7.peg.325 or 326426.7.peg.1030) or 326426.7.peg.1965 or 326426.7.peg.1964 or 326426.7.peg.596 or 326426.7.peg.1966 | -
Gly-Cys ABC transporter | ATP [cytosol] + Gly-Cys [extracellular space] + Water [cytosol] => ADP [cytosol] + Gly-Cys [cytosol] + proton [cytosol] + hydrogenphosphate [cytosol] | several | - | (326426.7.peg.1314 or 326426.7.peg.623 or 326426.7.peg.325 or 326426.7.peg.1030) or 326426.7.peg.1965 or 326426.7.peg.1964 or 326426.7.peg.596 or 326426.7.peg.1966 | -
Glycerol Transport via Channel | Glycerol [cytosol] <=> Glycerol [extracellular space] | several | - | 326426.7.peg.293 | -
Glycyl-L-glutamine transport via ABC system | ATP [cytosol] + Glycyl-L-glutamine [extracellular space] + Water [cytosol] => ADP [cytosol] + Glycyl-L-glutamine [cytosol] + proton [cytosol] + hydrogenphosphate [cytosol] | several | - | (326426.7.peg.1314 or 326426.7.peg.623 or 326426.7.peg.325 or 326426.7.peg.1030) or 326426.7.peg.1965 or 326426.7.peg.1964 or 326426.7.peg.596 or 326426.7.peg.1966 | -
Glycyl-L-glutamate transport via ABC system | ATP [cytosol] + Glycyl-L-glutamate [extracellular space] + Water [cytosol] => ADP [cytosol] + Glycyl-L-glutamate [cytosol] + proton [cytosol] + hydrogenphosphate [cytosol] | several | - | (326426.7.peg.1314 or 326426.7.peg.623 or 326426.7.peg.325 or 326426.7.peg.1030) or 326426.7.peg.1965 or 326426.7.peg.1964 or 326426.7.peg.596 or 326426.7.peg.1966 | -
Transport of Glycylleucine by the Apical Pept1 Amino Acid Transporters | Glycylleucine [extracellular space] + proton [extracellular space] => Glycylleucine [cytosol] + proton [cytosol] | several | - | (326426.7.peg.1314 or 326426.7.peg.623 or 326426.7.peg.325 or 326426.7.peg.1030) or 326426.7.peg.1965 or 326426.7.peg.1964 or 326426.7.peg.596 or 326426.7.peg.1966 | -
Glycyl-L-methionine transport via ABC system | ATP [cytosol] + Glycyl-L-methionine [extracellular space] + Water [cytosol] => ADP [cytosol] + Glycyl-L-methionine [cytosol] + proton [cytosol] + hydrogenphosphate [cytosol] | several | - | (326426.7.peg.1314 or 326426.7.peg.623 or 326426.7.peg.325 or 326426.7.peg.1030) or 326426.7.peg.1965 or 326426.7.peg.1964 or 326426.7.peg.596 or 326426.7.peg.1966 | -
Glycyl-L-phenylalanine transport via ABC system | ATP [cytosol] + Glycylphenylalanine [extracellular space] + Water [cytosol] => ADP [cytosol] + Glycylphenylalanine [cytosol] + proton [cytosol] + hydrogenphosphate [cytosol] | several | - | (326426.7.peg.1314 or 326426.7.peg.623 or 326426.7.peg.325 or 326426.7.peg.1030) or 326426.7.peg.1965 or 326426.7.peg.1964 or 326426.7.peg.596 or 326426.7.peg.1966 | -
Glycyl-L-proline transport via ABC system | ATP [cytosol] + Glycylproline [extracellular space] + Water [cytosol] => ADP [cytosol] + Glycylproline [cytosol] + proton [cytosol] + hydrogenphosphate [cytosol] | several | - | (326426.7.peg.1314 or 326426.7.peg.623 or 326426.7.peg.325 or 326426.7.peg.1030) or 326426.7.peg.1965 or 326426.7.peg.1964 or 326426.7.peg.596 or 326426.7.peg.1966 | -
Glycyl-L-tyrosine transport via ABC system | ATP [cytosol] + Glycyl-L-tyrosine [extracellular space] + Water [cytosol] => ADP [cytosol] + Glycyl-L-tyrosine [cytosol] + proton [cytosol] + hydrogenphosphate [cytosol] | several | - | (326426.7.peg.1314 or 326426.7.peg.623 or 326426.7.peg.325 or 326426.7.peg.1030) or 326426.7.peg.1965 or 326426.7.peg.1964 or 326426.7.peg.596 or 326426.7.peg.1966 | -
H2O Transport via Diffusion | Water [extracellular space] <=> Water [cytosol] | several | - | - | -
Mercury (Hg+2) ABC transporter | ATP [cytosol] + Water [cytosol] + Hg2+ [cytosol] => ADP [cytosol] + proton [cytosol] + Hg2+ [extracellular space] + hydrogenphosphate [cytosol] | several | - | 326426.7.peg.100 or 326426.7.peg.294 | -
L-histidine reversible transport via proton symport | proton [extracellular space] + L-histidine [extracellular space] <=> proton [cytosol] + L-histidine [cytosol] | several | - | - | -
Hypoxanthine Transport | Hypoxanthine [extracellular space] <=> Hypoxanthine [cytosol] | several | - | 326426.7.peg.1817 | -
L-isoleucine transport via ABC system | ATP [cytosol] + Water [cytosol] + L-isoleucine [extracellular space] => ADP [cytosol] + proton [cytosol] + L-isoleucine [cytosol] + hydrogenphosphate [cytosol] | several | - | 326426.4.1579_24.peg or 326426.4.1580_25.peg or 326426.4.1581_26.peg or 326426.4.1582_23.peg or 326426.4.1583_22.peg | -
L-isoleucine reversible transport via proton symport | proton [extracellular space] + L-isoleucine [extracellular space] <=> proton [cytosol] + L-isoleucine [cytosol] | several | - | 326426.7.peg.1093 | -
Inulin import through ABC transport system | ATP [cytosol] + Water [cytosol] + Chicory inulin [extracellular space] => ADP [cytosol] + proton [cytosol] + Chicory inulin [cytosol] + hydrogenphosphate [cytosol] | several | - | - | -
Isomaltose transport via ABC system | ATP [cytosol] + Water [cytosol] + Isomaltose, Brachiose [extracellular space] => ADP [cytosol] + proton [cytosol] + Isomaltose, Brachiose [cytosol] + hydrogenphosphate [cytosol] | several | - | - | -
Lactulose transport via proton symport | proton [extracellular space] + Lactulose [extracellular space] <=> proton [cytosol] + Lactulose [cytosol] | several | - | - | -
Lithocholate exporter | lithocholate [cytosol] + proton [cytosol] <=> lithocholate [extracellular space] + proton [extracellular space] | several | - | - | -
lactose transport via ABC system (import) | ATP [cytosol] + Water [cytosol] + Lactose [extracellular space] => ADP [cytosol] + proton [cytosol] + Lactose [cytosol] + hydrogenphosphate [cytosol] | several | - | 326426.7.peg.1252 | -
L-leucine transport via ABC system | ATP [cytosol] + Water [cytosol] + L-leucine [extracellular space] => ADP [cytosol] + proton [cytosol] + L-leucine [cytosol] + hydrogenphosphate [cytosol] | several | - | 326426.4.1579_24.peg or 326426.4.1580_25.peg or 326426.4.1581_26.peg or 326426.4.1582_23.peg or 326426.4.1583_22.peg | -
L-leucine reversible transport via proton symport | proton [extracellular space] + L-leucine [extracellular space] <=> proton [cytosol] + L-leucine [cytosol] | several | - | 326426.7.peg.1093 | -
Linoleic Acid (N-C18:2) Transport in via Diffusion | linoleate [extracellular space] <=> linoleate [cytosol] | several | - | - | -
L-Lactate Reversible Transport via Proton Symport | proton [extracellular space] + L-lactate [extracellular space] <=> proton [cytosol] + L-lactate [cytosol] | several | - | - | -
maltohexaose transport via ABC system | ATP [cytosol] + Water [cytosol] + Maltohexaose [extracellular space] => ADP [cytosol] + proton [cytosol] + Maltohexaose [cytosol] + hydrogenphosphate [cytosol] | several | - | 326426.7.peg.2050 or 326426.7.peg.129 or 326426.7.peg.130 or 326426.7.peg.131 | -
Maltotriose transport via ABC system | ATP [cytosol] + Water [cytosol] + maltotriose [extracellular space] => ADP [cytosol] + proton [cytosol] + maltotriose [cytosol] + hydrogenphosphate [cytosol] | several | 3.6.3 | 326426.7.peg.130 and 326426.7.peg.129 and 326426.7.peg.2050 and 326426.7.peg.131 | -
maltose transport via ABC system | ATP [cytosol] + Water [cytosol] + Maltose [extracellular space] => ADP [cytosol] + proton [cytosol] + Maltose [cytosol] + hydrogenphosphate [cytosol] | several | 3.6.3.19 | 326426.7.peg.2050 or (326426.7.peg.1252) or (326426.7.peg.130 and 326426.7.peg.129 and 326426.7.peg.131) or (326426.7.peg.2025 and (326426.7.peg.2022 or 326426.7.peg.39 or 326426.7.peg.36 or 326426.7.peg.2005 or 326426.7.peg.20 or 326426.7.peg.2020 or 326426.7.peg.41 or 326426.7.peg.2027 or 326426.7.peg.35 or 326426.7.peg.24) and (326426.7.peg.2003 or 326426.7.peg.2026 or 326426.7.peg.2018 or 326426.7.peg.32)) | -
maltose transport via PEP:Pyr PTS | Maltose [extracellular space] + Phosphoenolpyruvate [cytosol] => Maltose 6-phosphate [cytosol] + Pyruvate [cytosol] | several | - | 326426.7.peg.202 and 326426.7.peg.1898 and 326426.7.peg.1898 | -
mannotriose transport via ABC transporter | ATP [cytosol] + Water [cytosol] + mannotriose (beta-1,4) [extracellular space] => ADP [cytosol] + proton [cytosol] + mannotriose (beta-1,4) [cytosol] + hydrogenphosphate [cytosol] | several | - | - | -
mannose transport via ABC transporter | ATP [cytosol] + Water [cytosol] + D-Mannose [extracellular space] => ADP [cytosol] + proton [cytosol] + D-Mannose [cytosol] + hydrogenphosphate [cytosol] | several | - | - | -
D-mannose transport via PEP:Pyr PTS | D-Mannose [extracellular space] + Phosphoenolpyruvate [cytosol] => D-Mannose 6-phosphate [cytosol] + Pyruvate [cytosol] | several | - | 326426.7.peg.202 | -
melibiose transport via ABC system (import) | ATP [cytosol] + Water [cytosol] + Melibiose [extracellular space] => ADP [cytosol] + proton [cytosol] + Melibiose [cytosol] + hydrogenphosphate [cytosol] | several | - | - | -
L-methionyl-L-alanine transport via ABC system | ATP [cytosol] + Water [cytosol] + L-methionyl-L-alanine [extracellular space] => ADP [cytosol] + proton [cytosol] + L-methionyl-L-alanine [cytosol] + hydrogenphosphate [cytosol] | several | - | (326426.7.peg.1314 or 326426.7.peg.623 or 326426.7.peg.325 or 326426.7.peg.1030) or 326426.7.peg.1965 or 326426.7.peg.1964 or 326426.7.peg.596 or 326426.7.peg.1966 | -
D-methionine transport via ABC system | ATP [cytosol] + Water [cytosol] + D-Methionine [extracellular space] => ADP [cytosol] + proton [cytosol] + D-Methionine [cytosol] + hydrogenphosphate [cytosol] | several | - | 326426.7.peg.865 and 326426.7.peg.867 | -
L-methionine S-oxide transport via ABC system | ATP [cytosol] + Water [cytosol] + L-Methionine Sulfoxide [extracellular space] => ADP [cytosol] + proton [cytosol] + L-Methionine Sulfoxide [cytosol] + hydrogenphosphate [cytosol] | several | - | 326426.7.peg.865 and 326426.7.peg.867 | -
L-methionine R-oxide transport via ABC system | ATP [cytosol] + Water [cytosol] + L-methionine-R-sulfoxide [extracellular space] => ADP [cytosol] + proton [cytosol] + L-methionine-R-sulfoxide [cytosol] + hydrogenphosphate [cytosol] | several | - | 326426.7.peg.865 and 326426.7.peg.867 | -
L-methionine transport via ABC system | ATP [cytosol] + Water [cytosol] + L-methionine [extracellular space] => ADP [cytosol] + proton [cytosol] + L-methionine [cytosol] + hydrogenphosphate [cytosol] | several | - | 326426.7.peg.865 and 326426.7.peg.867 | -
Menaquinone secretion (menaquinone 7) | Menaquinone 7 [extracellular space] => Menaquinone 7 [cytosol] | several | - | - | -
mannitol transport via PEP:Pyr PTS | D-Mannitol [extracellular space] + Phosphoenolpyruvate [cytosol] => D-Mannitol 1-phosphate [cytosol] + Pyruvate [cytosol] | several | - | 326426.7.peg.202 | -
manganese transport in via proton symport | proton [extracellular space] + Mn2+ [extracellular space] => proton [cytosol] + Mn2+ [cytosol] | several | - | 326426.7.peg.484 | -
Transport of Thf, Extracellular | 5-Methyltetrahydrofolate [cytosol] => 5-Methyltetrahydrofolate [extracellular space] | several | - | - | -
Nicotinic acid transport by proton symport reversible | proton [cytosol] + Nicotinate [cytosol] <=> proton [extracellular space] + Nicotinate [extracellular space] | several | - | - | -
Sodium Proton Antiporter (H:Na Is 1:1) | proton [extracellular space] + Sodium [cytosol] <=> proton [cytosol] + Sodium [extracellular space] | several | - | (326426.7.peg.2031) or 326426.7.peg.883 or 326426.7.peg.2031 | -
Transport of Ammonium ion | Ammonium [extracellular space] <=> Ammonium [cytosol] | several | 3.2.1.18 | - | -
O2 Transport (Diffusion) | O2 [extracellular space] <=> O2 [cytosol] | several | - | - | -
Fatty Acid Transport via Diffusion | octadecanoate (n-C18:0) [extracellular space] <=> octadecanoate (n-C18:0) [cytosol] | several | - | - | -
Orotate Transporter | proton [extracellular space] + Orotate [extracellular space] => proton [cytosol] + Orotate [cytosol] | several | - | - | -
Lead (Pb+2) ABC transporter | ATP [cytosol] + Water [cytosol] + Lead [cytosol] => ADP [cytosol] + proton [cytosol] + Lead [extracellular space] + hydrogenphosphate [cytosol] | several | - | 326426.7.peg.100 or 326426.7.peg.294 | -
L-phenylalanine reversible transport via proton symport | proton [extracellular space] + L-phenylalanine [extracellular space] <=> proton [cytosol] + L-phenylalanine [cytosol] | several | - | 326426.4.1985_17.peg | -
phosphate transport via ABC system | ATP [cytosol] + Water [cytosol] + hydrogenphosphate [extracellular space] => ADP [cytosol] + proton [cytosol] + 2 hydrogenphosphate [cytosol] | several | 3.6.3.27 | 326426.7.peg.1818 and 326426.7.peg.1820 and 326426.7.peg.1819 and 326426.7.peg.1821 | -
Transport of Orthophosphate | proton [extracellular space] + hydrogenphosphate [extracellular space] <=> proton [cytosol] + hydrogenphosphate [cytosol] | several | 3.2.1.18 | 326426.7.peg.955 | -
Pantothenate transport via ECF transporter | ATP [cytosol] + Water [cytosol] + (R)-Pantothenate [extracellular space] => ADP [cytosol] + proton [cytosol] + hydrogenphosphate [cytosol] + (R)-Pantothenate [cytosol] | several | - | - | -
Pantothenate sodium symporter | Sodium [extracellular space] + (R)-Pantothenate [extracellular space] => Sodium [cytosol] + (R)-Pantothenate [cytosol] | several | - | 326426.4.62.peg | -
Diphosphate exporter | Diphosphate [cytosol] => Diphosphate [extracellular space] | several | - | 326426.7.peg.955 | -
proline transporter | Sodium [extracellular space] + L-proline [extracellular space] <=> Sodium [cytosol] + L-proline [cytosol] | several | - | 326426.7.peg.61 | -
Putrescine-ABC transport | ATP [cytosol] + Water [cytosol] + Putrescine [extracellular space] => ADP [cytosol] + proton [cytosol] + hydrogenphosphate [cytosol] + Putrescine [cytosol] | several | 3.6.3.31 | 326426.7.peg.172 | -
Transport of Pyridoxamine via Diffusion | Pyridoxamine [extracellular space] <=> Pyridoxamine [cytosol] | several | - | 326426.7.peg.873 | -
Transport of Pyridoxine via Diffusion | Pyridoxine [extracellular space] <=> Pyridoxine [cytosol] | several | - | 326426.7.peg.873 | -
Transport of Pyridoxal | Pyridoxal [extracellular space] <=> Pyridoxal [cytosol] | several | - | 326426.7.peg.873 | -
raffinose transport via ABC system (import) | ATP [cytosol] + Water [cytosol] + Raffinose [extracellular space] => ADP [cytosol] + proton [cytosol] + hydrogenphosphate [cytosol] + Raffinose [cytosol] | several | - | - | -
riboflavin transport in via proton symport reversible | proton [extracellular space] + Riboflavin [extracellular space] <=> proton [cytosol] + Riboflavin [cytosol] | several | - | 326426.7.peg.1442 | -
salicin transport via PEP:Pyr PTS | Phosphoenolpyruvate [cytosol] + Salicin [extracellular space] => Pyruvate [cytosol] + Salicin 6-phosphate [cytosol] | several | - | 326426.7.peg.1728 and 326426.7.peg.202 and 326426.7.peg.1728 and 326426.7.peg.1728 | -
D sorbitol transport via PEPPyr PTS | Phosphoenolpyruvate [cytosol] + D-glucitol [extracellular space] => Pyruvate [cytosol] + D-Sorbitol 6-phosphate [cytosol] | several | - | 326426.7.peg.202 | -
L-serine reversible transport via proton symport | proton [extracellular space] + L-serine [extracellular space] <=> proton [cytosol] + L-serine [cytosol] | several | - | - | -
Siroheme transport via ABC system | ATP [cytosol] + Water [cytosol] + Siroheme [extracellular space] => ADP [cytosol] + proton [cytosol] + hydrogenphosphate [cytosol] + Siroheme [cytosol] | several | - | - | -
spermidine transport via ABC system | ATP [cytosol] + Water [cytosol] + Spermidine [extracellular space] => ADP [cytosol] + proton [cytosol] + hydrogenphosphate [cytosol] + Spermidine [cytosol] | several | 3.6.3.31 | 326426.7.peg.172 | -
stachyose transport via ABC system (import) | ATP [cytosol] + Water [cytosol] + Stachyose [extracellular space] => ADP [cytosol] + proton [cytosol] + hydrogenphosphate [cytosol] + Stachyose [cytosol] | several | - | - | -
succinate transport via proton symport | proton [extracellular space] + Succinate [extracellular space] <=> proton [cytosol] + Succinate [cytosol] | several | - | - | -
sucrose transport via PEP:Pyr PTS | Phosphoenolpyruvate [cytosol] + Sucrose [extracellular space] => Pyruvate [cytosol] + Sucrose 6-phosphate [cytosol] | several | 2.7.1.69 | 326426.7.peg.202 | -
Tetrahydrofolate secretion | 5,6,7,8-Tetrahydrofolate [cytosol] => 5,6,7,8-Tetrahydrofolate [extracellular space] | several | - | - | -
L-threonine reversible transport via proton symport | proton [extracellular space] + L-threonine [extracellular space] <=> proton [cytosol] + L-threonine [cytosol] | several | - | - | -
trehalose transport via PEP:Pyr PTS | Phosphoenolpyruvate [cytosol] + Trehalose [extracellular space] => Pyruvate [cytosol] + alpha,alpha-Trehalose 6-phosphate [cytosol] | several | 2.7.1.69 | 326426.7.peg.202 | -
L-tryptophan reversible transport via proton symport | proton [extracellular space] + L-tryptophan [extracellular space] <=> proton [cytosol] + L-tryptophan [cytosol] | several | - | 326426.4.1985_17.peg | -
thiosulfate transport via ABC system | ATP [cytosol] + Water [cytosol] + thiosulfate(2-) [extracellular space] => ADP [cytosol] + proton [cytosol] + hydrogenphosphate [cytosol] + thiosulfate(2-) [cytosol] | several | 3.6.3.25 | 326426.7.peg.394 | -
L-tyrosine reversible transport via proton symport | proton [extracellular space] + L-tyrosine [extracellular space] <=> proton [cytosol] + L-tyrosine [cytosol] | several | - | 326426.4.1985_17.peg | -
Urea Transport via Facilitate Diffusion | Urea [extracellular space] <=> Urea [cytosol] | several | - | - | -
L-valine transport via ABC system | ATP [cytosol] + Water [cytosol] + L-valine [extracellular space] => ADP [cytosol] + proton [cytosol] + hydrogenphosphate [cytosol] + L-valine [cytosol] | several | - | 326426.4.1579_24.peg or 326426.4.1580_25.peg or 326426.4.1581_26.peg or 326426.4.1582_23.peg or 326426.4.1583_22.peg | -
L-valine reversible transport via proton symport | proton [extracellular space] + L-valine [extracellular space] <=> proton [cytosol] + L-valine [cytosol] | several | - | 326426.7.peg.1093 | -
xanthine transport in via proton symport | proton [extracellular space] + Xanthine [extracellular space] <=> proton [cytosol] + Xanthine [cytosol] | several | - | 326426.4.954.peg | -
Xylotetraose transport via ABC system | ATP [cytosol] + Water [cytosol] + Xylooligosaccharide, xylotetraose [extracellular space] => ADP [cytosol] + proton [cytosol] + hydrogenphosphate [cytosol] + Xylooligosaccharide, xylotetraose [cytosol] | several | - | - | -
D-Xylose Reversible Transport | aldehydo-D-xylose [extracellular space] <=> aldehydo-D-xylose [cytosol] | several | - | 326426.7.peg.468 or 326426.7.peg.472 | -
Major Facilitator(MFS) TCDB:2.A.1.14.6 | Chloride [extracellular space] <=> Chloride [cytosol] | several | - | 326426.7.peg.106 or 326426.7.peg.877 | -
7-Aminoclonazepam transport, reversible, hypothetical reaction | 7-Aminoclonazepam [extracellular space] <=> 7-Aminoclonazepam [cytosol] | several | - | - | -
7-Amino Nitrozepam transport, reversible, hypothetical reaction | 7-Amino Nitrozepam [extracellular space] <=> 7-Amino Nitrozepam [cytosol] | several | - | - | -
Chloramphenicol transport, reversible, hypothetical reaction | Chloramphenicol [extracellular space] <=> Chloramphenicol [cytosol] | several | - | - | -
Clonazepam transport, reversible, hypothetical reaction | Clonazepam [extracellular space] <=> Clonazepam [cytosol] | several | - | - | -
Transport of 1,4-Dihydroxy-2-naphthoate, hypothetical reaction | 1,4-Dihydroxy-2-naphthoate [extracellular space] <=> 1,4-Dihydroxy-2-naphthoate [cytosol] | several | - | - | -
Nitrosochloramphenicol transport, reversible, hypothetical reaction | Nitrosochloramphenicol [extracellular space] <=> Nitrosochloramphenicol [cytosol] | several | - | - | -
Nitrazepam transport, reversible, hypothetical reaction | Nitrazepam, Benzalin, Neozepam [extracellular space] <=> Nitrazepam, Benzalin, Neozepam [cytosol] | several | - | - | -
Release of B12 by SIMPle Diffusion | Adenosylcobalamin [cytosol] => Adenosylcobalamin [extracellular space] | several | - | - | -
Transport of Adenosylcobalamin into the Intestine | Adenosylcobalamin [extracellular space] => Adenosylcobalamin [cytosol] | several | - | - | -
Copper transport via ABC system | ATP [cytosol] + Cu2+ [extracellular space] + Water [cytosol] => ADP [cytosol] + Cu2+ [cytosol] + proton [cytosol] + hydrogenphosphate [cytosol] | several | 3.6.3.4 | 326426.7.peg.100 or 326426.7.peg.294 | -
Copper export via ATPase | ATP [cytosol] + Cu2+ [cytosol] + Water [cytosol] => ADP [cytosol] + Cu2+ [extracellular space] + proton [cytosol] + hydrogenphosphate [cytosol] | several | 3.6.3, 3.6.3.4 | 326426.7.peg.100 or 326426.7.peg.294 | -
Folate Transport via Proton Symport | Folate [extracellular space] + proton [extracellular space] <=> Folate [cytosol] + proton [cytosol] | several | - | - | -
Folate secretion | Folate [cytosol] => Folate [extracellular space] | several | - | - | -
magnesium transport via ABC system | ATP [cytosol] + Water [cytosol] + magnesium [extracellular space] => ADP [cytosol] + proton [cytosol] + magnesium [cytosol] + hydrogenphosphate [cytosol] | several | 3.6.3.2 | - | -
magnesium transport in/out via permease (no H+) | magnesium [cytosol] <=> magnesium [extracellular space] | several | - | 326426.7.peg.1238 | -
D-ribose transport out via ABC system | ATP [cytosol] + Water [cytosol] + D-ribose [cytosol] => ADP [cytosol] + proton [cytosol] + hydrogenphosphate [cytosol] + D-ribose [extracellular space] | several | - | 326426.7.peg.1539 and 326426.7.peg.1540 and 326426.7.peg.1538 | -
D-ribose transport via ABC system | ATP [cytosol] + Water [cytosol] + D-ribose [extracellular space] => ADP [cytosol] + proton [cytosol] + hydrogenphosphate [cytosol] + D-ribose [cytosol] | several | 3.6.3.17 | 326426.7.peg.1539 and 326426.7.peg.1540 and 326426.7.peg.1538 | -
sulfate transport in via proton symport | proton [extracellular space] + sulfate [extracellular space] <=> proton [cytosol] + sulfate [cytosol] | several | - | - | -
Active Transport | ATP [cytosol] + Water [cytosol] + sulfate [cytosol] => ADP [cytosol] + proton [cytosol] + hydrogenphosphate [cytosol] + sulfate [extracellular space] | several | - | 326426.7.peg.394 | -
thiamine transport via ABC system | ATP [cytosol] + Water [cytosol] + Thiamin [extracellular space] => ADP [cytosol] + proton [cytosol] + hydrogenphosphate [cytosol] + Thiamin [cytosol] | several | - | 326426.4.716_24.peg or 326426.4.717_23.peg | -
Thiamine export via diffusion | Thiamin [cytosol] => Thiamin [extracellular space] | several | - | - | -